Inositol phosphate metabolism in Escherichia coli 1827 70
Subsystem of AGORA2 Escherichia coli 1827 70, a genome-scale metabolic model of Escherichia coli 1827 70, version 2.01. It holds 8 reactions and 8 genes.

reaction | equation | compartment | EC | gene rule | PMID
1-Phosphatidyl-1D-Myo-Inositol-3, 4-Bisphosphate 4-Phosphohydrolase | H2O + 1-phosphatidyl-1D-myo-inositol 3,4-bisphosphate(5-) → 1-phosphatidyl-1D-myo-inositol 3-phosphate(3-) + phosphate | cytosol | 3.1.3.66 | EC182770_RS23280 | -
Inositol-1, 4, 5-Trisphosphate 3-Kinase | ATP + 1D-myo-inositol 1,4,5-trisphosphate(6-) → ADP + H+ + 1D-myo-inositol 1,3,4,5-tetrakisphosphate(8-) | cytosol | - | EC182770_RS07865 or WP_000570540.1 | -
Myo-Inositol 1-Phosphatase | H2O + 1D-myo-inositol 1-phosphate(2-) → myo-inositol + phosphate | cytosol | 3.1.3.25 | EC182770_RS19460 | -
Inositol-3, 4-Bisphosphate 4-Phosphatase | H2O + 1D-myo-Inositol 3,4-bisphosphate → 1D-myo-inositol 3-phosphate(2-) + phosphate | cytosol | 3.1.3.66 | EC182770_RS23280 | -
Myo-Inositol 3-Phosphatase | H2O + 1D-myo-inositol 3-phosphate(2-) → myo-inositol + phosphate | cytosol | 3.1.3.25 | EC182770_RS19460 | -
Myo-Inositol 4-Phosphatase | H2O + 1D-myo-inositol 4-phosphate(2-) → myo-inositol + phosphate | cytosol | 3.1.3.25 | EC182770_RS19460 | -
myo-Inositol-hexakisphosphate 6-phosphohydrolase | H2O + myo-inositol hexakisphosphate(12-) ⇌ myo-inositol 1,3,4,5,6-pentakisphosphate(10-) + phosphate | cytosol | - | EC182770_RS02865 or WP_001132955.1 | -
ATP:1-phosphatidyl-1D-myo-inositol-4-phosphate 5-phosphotransferase | ATP + 1-phosphatidyl-1D-myo-inositol 4-phosphate(3-) ⇌ ADP + H+ + phosphatidylinositol 4,5-bisphosphate | cytosol | - | WP_000818618.1 or WP_000193393.1 | -